One subsystem of KBase model GCF_001042695.1, a genome-scale metabolic model of Scardovia inopinata JCM 12537: 3 reactions and 3 genes.
The model file names no subsystems; reactions are grouped by the subsystem or pathway that their identifiers have in BiGG, VMH, KEGG or MetaCyc, so a group may be only a fragment of its pathway.

1. Sedoheptulose 1,7-bisphosphate D-glyceraldehyde-3-phosphate-lyase, EC 4.1.2.-, 4.1.2.13
   Sedoheptulose 1,7-bisphosphate <=> Glycerone-phosphate + D-Erythrose4-phosphate  (cytosol)
   Genes: SCIP_RS07005

2. D-Fructose 6-phosphate:D-glyceraldehyde-3-phosphate glycolaldehyde transferase, EC 2.2.1.1
   D-fructose-6-phosphate + Glyceraldehyde3-phosphate <=> D-Xylulose5-phosphate + D-Erythrose4-phosphate  (cytosol)
   Genes: SCIP_RS03385

3. D-fructose-6-phosphate D-erythrose-4-phosphate-lyase (adding phosphate; acetyl-phosphate-forming), EC 4.1.2.22
   Phosphate + D-fructose-6-phosphate => H2O + Acetylphosphate + D-Erythrose4-phosphate  (cytosol)
   Genes: SCIP_RS02840

Genes: SCIP_RS07005, SCIP_RS02840, SCIP_RS03385

Subsystem: Carbon fixation in photosynthetic organisms